Reactions with no subsystem in Homo sapiens (part 1 of 5)
Subsystem of ecModel_batch (SysBioChalmers/EnzymeConstrained_humanModels), a genome-scale metabolic model of Homo sapiens. It holds 1986 reactions and 1986 genes.

- 33.3559 prot_pool -> prot_A1L3X0 in the extracellular. draw_prot_A1L3X0, encoded by ELOVL7.
- 84.456 prot_pool -> prot_A2A3K4 in the extracellular. draw_prot_A2A3K4, encoded by PTPDC1.
- 41.9327 prot_pool -> prot_A2RU49 in the extracellular. draw_prot_A2RU49, encoded by HYKK.
- 88.484 prot_pool -> prot_A5YM72 in the extracellular. draw_prot_A5YM72, encoded by CARNS1.
- 25.1952 prot_pool -> prot_A6NK58 in the extracellular. draw_prot_A6NK58, encoded by LIPT2.
- 32.3875 prot_pool -> prot_B0YJ81 in the extracellular. draw_prot_B0YJ81, encoded by HACD1.
- 24.1018 prot_pool -> prot_B5MD39 in the extracellular. draw_prot_B5MD39, encoded by GGTLC3.
- 72.911 prot_pool -> prot_O00116 in the extracellular. draw_prot_O00116, encoded by AGPS.
- 48.9419 prot_pool -> prot_O00141 in the extracellular. draw_prot_O00141, encoded by SGK1.
- 31.0045 prot_pool -> prot_O00142 in the extracellular. draw_prot_O00142, encoded by TK2.
- 41.7957 prot_pool -> prot_O00154 in the extracellular. draw_prot_O00154, encoded by ACOT7.
- 23.7049 prot_pool -> prot_O00217 in the extracellular. draw_prot_O00217, encoded by NDUFS8.
- 63.8876 prot_pool -> prot_O00311 in the extracellular. draw_prot_O00311, encoded by CDC7.
- 119.478 prot_pool -> prot_O00329 in the extracellular. draw_prot_O00329, encoded by PIK3CD.
- 34.8797 prot_pool -> prot_O00338 in the extracellular. draw_prot_O00338, encoded by SULT1C2.
- 60.9083 prot_pool -> prot_O00400 in the extracellular. draw_prot_O00400, encoded by SLC33A1.
- 105.716 prot_pool -> prot_O00408 in the extracellular. draw_prot_O00408, encoded by PDE2A.
- 138.62 prot_pool -> prot_O00411 in the extracellular. draw_prot_O00411, encoded by POLRMT.
- 81.8765 prot_pool -> prot_O00429 in the extracellular. draw_prot_O00429, encoded by DNM1L.
- 190.678 prot_pool -> prot_O00443 in the extracellular. draw_prot_O00443, encoded by PIK3C2A.
- 108.971 prot_pool -> prot_O00444 in the extracellular. draw_prot_O00444, encoded by PLK4.
- 81.5447 prot_pool -> prot_O00459 in the extracellular. draw_prot_O00459, encoded by PIK3R2.
- 100.894 prot_pool -> prot_O00462 in the extracellular. draw_prot_O00462, encoded by MANBA.
- 84.6845 prot_pool -> prot_O00469 in the extracellular. draw_prot_O00469, encoded by PLOD2.
- 9.36975 prot_pool -> prot_O00483 in the extracellular. draw_prot_O00483, encoded by COXFA4.
- 48.1112 prot_pool -> prot_O00506 in the extracellular. draw_prot_O00506, encoded by STK25.
- 35.1439 prot_pool -> prot_O00743 in the extracellular. draw_prot_O00743, encoded by PPP6C.
- 20.6585 prot_pool -> prot_O00746 in the extracellular. draw_prot_O00746, encoded by NME4.
- 61.8064 prot_pool -> prot_O00748 in the extracellular. draw_prot_O00748, encoded by CES2.
- 184.766 prot_pool -> prot_O00750 in the extracellular. draw_prot_O00750, encoded by PIK3C2B.
- 113.743 prot_pool -> prot_O00754 in the extracellular. draw_prot_O00754, encoded by MAN2B1.
- 276.539 prot_pool -> prot_O00763 in the extracellular. draw_prot_O00763, encoded by ACACB.
- 35.102 prot_pool -> prot_O00764 in the extracellular. draw_prot_O00764, encoded by PDXK.
- 41.5222 prot_pool -> prot_O00767 in the extracellular. draw_prot_O00767, encoded by SCD.
- 32.1557 prot_pool -> prot_O14494 in the extracellular. draw_prot_O14494, encoded by PLPP1.
- 35.1157 prot_pool -> prot_O14495 in the extracellular. draw_prot_O14495, encoded by PLPP3.
- 17.0429 prot_pool -> prot_O14521 in the extracellular. draw_prot_O14521, encoded by SDHD.
- 12.6145 prot_pool -> prot_O14548 in the extracellular. draw_prot_O14548, encoded by COX7A2L.
- 17.4172 prot_pool -> prot_O14561 in the extracellular. draw_prot_O14561, encoded by NDUFAB1.
- 231.429 prot_pool -> prot_O14578 in the extracellular. draw_prot_O14578, encoded by CIT.
- 30.6638 prot_pool -> prot_O14595 in the extracellular. draw_prot_O14595, encoded by CTDSP2.
- 17.1022 prot_pool -> prot_O14684 in the extracellular. draw_prot_O14684, encoded by PTGES.
- 593.388 prot_pool -> prot_O14686 in the extracellular. draw_prot_O14686, encoded by KMT2D.
- 44.5961 prot_pool -> prot_O14717 in the extracellular. draw_prot_O14717, encoded by TRDMT1.
- 59.0924 prot_pool -> prot_O14730 in the extracellular. draw_prot_O14730, encoded by RIOK3.
- 31.3207 prot_pool -> prot_O14732 in the extracellular. draw_prot_O14732, encoded by IMPA2.
- 47.4846 prot_pool -> prot_O14733 in the extracellular. draw_prot_O14733, encoded by MAP2K7.
- 35.914 prot_pool -> prot_O14734 in the extracellular. draw_prot_O14734, encoded by ACOT8.
- 23.5387 prot_pool -> prot_O14735 in the extracellular. draw_prot_O14735, encoded by CDIPT.
- 54.4331 prot_pool -> prot_O14757 in the extracellular. draw_prot_O14757, encoded by CHEK1.
- 66.5982 prot_pool -> prot_O14772 in the extracellular. draw_prot_O14772, encoded by FPGT.
- 61.2474 prot_pool -> prot_O14773 in the extracellular. draw_prot_O14773, encoded by TPP1.
- 35.7727 prot_pool -> prot_O14792 in the extracellular. draw_prot_O14792, encoded by HS3ST1.
- 155.64 prot_pool -> prot_O14802 in the extracellular. draw_prot_O14802, encoded by POLR3A.
- 38.5378 prot_pool -> prot_O14832 in the extracellular. draw_prot_O14832, encoded by PHYH.
- 137.456 prot_pool -> prot_O14841 in the extracellular. draw_prot_O14841, encoded by OPLAH.
- 16.5161 prot_pool -> prot_O14880 in the extracellular. draw_prot_O14880, encoded by MGST3.
- 86.5632 prot_pool -> prot_O14920 in the extracellular. draw_prot_O14920, encoded by IKBKB.
- 105.122 prot_pool -> prot_O14936 in the extracellular. draw_prot_O14936, encoded by CASK.
- 105.986 prot_pool -> prot_O14939 in the extracellular. draw_prot_O14939, encoded by PLD2.
- 9.90623 prot_pool -> prot_O14949 in the extracellular. draw_prot_O14949, encoded by UQCRQ.
- 6.56958 prot_pool -> prot_O14957 in the extracellular. draw_prot_O14957, encoded by UQCR11.
- 45.8089 prot_pool -> prot_O14965 in the extracellular. draw_prot_O14965, encoded by AURKA.
- 70.3115 prot_pool -> prot_O14975 in the extracellular. draw_prot_O14975, encoded by SLC27A2.
- 143.19 prot_pool -> prot_O14976 in the extracellular. draw_prot_O14976, encoded by GAK.
- 284.376 prot_pool -> prot_O15021 in the extracellular. draw_prot_O15021, encoded by MAST4.
- 186.033 prot_pool -> prot_O15047 in the extracellular. draw_prot_O15047, encoded by SETD1A.
- 165.537 prot_pool -> prot_O15056 in the extracellular. draw_prot_O15056, encoded by SYNJ2.
- 144.733 prot_pool -> prot_O15067 in the extracellular. draw_prot_O15067, encoded by PFAS.
- 82.2232 prot_pool -> prot_O15075 in the extracellular. draw_prot_O15075, encoded by DCLK1.
- 84.6389 prot_pool -> prot_O15111 in the extracellular. draw_prot_O15111, encoded by CHUK.
- 30.9141 prot_pool -> prot_O15120 in the extracellular. draw_prot_O15120, encoded by AGPAT2.
- 37.8657 prot_pool -> prot_O15121 in the extracellular. draw_prot_O15121, encoded by DEGS1.
- 39.2494 prot_pool -> prot_O15160 in the extracellular. draw_prot_O15160, encoded by POLR1C.
- 31.1284 prot_pool -> prot_O15194 in the extracellular. draw_prot_O15194, encoded by CTDSPL.
- 25.7038 prot_pool -> prot_O15217 in the extracellular. draw_prot_O15217, encoded by GSTA4.
- 77.1871 prot_pool -> prot_O15228 in the extracellular. draw_prot_O15228, encoded by GNPAT.
- 8.0723 prot_pool -> prot_O15239 in the extracellular. draw_prot_O15239, encoded by NDUFA1.
- 77.6285 prot_pool -> prot_O15254 in the extracellular. draw_prot_O15254, encoded by ACOX3.
- 42.0892 prot_pool -> prot_O15264 in the extracellular. draw_prot_O15264, encoded by MAPK13.
- 52.7434 prot_pool -> prot_O15269 in the extracellular. draw_prot_O15269, encoded by SPTLC1.
- 62.9236 prot_pool -> prot_O15270 in the extracellular. draw_prot_O15270, encoded by SPTLC2.
- 116.924 prot_pool -> prot_O15294 in the extracellular. draw_prot_O15294, encoded by OGT.
- 66.6747 prot_pool -> prot_O15297 in the extracellular. draw_prot_O15297, encoded by PPM1D.
- 28.0818 prot_pool -> prot_O15305 in the extracellular. draw_prot_O15305, encoded by ENSG00000140650.
- 25.9141 prot_pool -> prot_O15318 in the extracellular. draw_prot_O15318, encoded by POLR3G.
- 104.737 prot_pool -> prot_O15327 in the extracellular. draw_prot_O15327, encoded by INPP4B.
- 9.37428 prot_pool -> prot_O15342 in the extracellular. draw_prot_O15342, encoded by ATP6V0E1.
- 59.271 prot_pool -> prot_O15355 in the extracellular. draw_prot_O15355, encoded by PPM1G.
- 138.598 prot_pool -> prot_O15357 in the extracellular. draw_prot_O15357, encoded by INPPL1.
- 44.2874 prot_pool -> prot_O15382 in the extracellular. draw_prot_O15382, encoded by BCAT2.
- 60.9013 prot_pool -> prot_O15460 in the extracellular. draw_prot_O15460, encoded by P4HA2.
- 43.8944 prot_pool -> prot_O15466 in the extracellular. draw_prot_O15466, encoded by ST8SIA5.
- 55.1834 prot_pool -> prot_O15488 in the extracellular. draw_prot_O15488, encoded by GYG2.
- 22.4173 prot_pool -> prot_O15498 in the extracellular. draw_prot_O15498, encoded by YKT6.
- 44.8712 prot_pool -> prot_O15504 in the extracellular. draw_prot_O15504, encoded by NUP42.
- 16.3111 prot_pool -> prot_O15514 in the extracellular. draw_prot_O15514, encoded by POLR2D.
- 63.1512 prot_pool -> prot_O15530 in the extracellular. draw_prot_O15530, encoded by PDPK1.
- 58.4486 prot_pool -> prot_O43172 in the extracellular. draw_prot_O43172, encoded by PRPF4.
- 56.1982 prot_pool -> prot_O43174 in the extracellular. draw_prot_O43174, encoded by CYP26A1.
- 56.65 prot_pool -> prot_O43175 in the extracellular. draw_prot_O43175, encoded by PHGDH.
- 20.1078 prot_pool -> prot_O43181 in the extracellular. draw_prot_O43181, encoded by NDUFS4.
- 69.4328 prot_pool -> prot_O43187 in the extracellular. draw_prot_O43187, encoded by IRAK2.
- 70.8324 prot_pool -> prot_O43252 in the extracellular. draw_prot_O43252, encoded by PAPSS1.
- 108.295 prot_pool -> prot_O43283 in the extracellular. draw_prot_O43283, encoded by MAP3K13.
- 45.1181 prot_pool -> prot_O43286 in the extracellular. draw_prot_O43286, encoded by B4GALT5.
- 67.6228 prot_pool -> prot_O43292 in the extracellular. draw_prot_O43292, encoded by GPAA1.
- 52.5351 prot_pool -> prot_O43293 in the extracellular. draw_prot_O43293, encoded by DAPK3.
- 130.614 prot_pool -> prot_O43306 in the extracellular. draw_prot_O43306, encoded by ADCY6.
- 140.405 prot_pool -> prot_O43314 in the extracellular. draw_prot_O43314, encoded by PPIP5K2.
- 67.1956 prot_pool -> prot_O43318 in the extracellular. draw_prot_O43318, encoded by MAP3K7.
- 61.1945 prot_pool -> prot_O43353 in the extracellular. draw_prot_O43353, encoded by RIPK2.
- 173.102 prot_pool -> prot_O43426 in the extracellular. draw_prot_O43426, encoded by SYNJ1.
- 47.907 prot_pool -> prot_O43463 in the extracellular. draw_prot_O43463, encoded by SUV39H1.
- 39.5887 prot_pool -> prot_O43488 in the extracellular. draw_prot_O43488, encoded by AKR7A2.
- 47.1187 prot_pool -> prot_O43505 in the extracellular. draw_prot_O43505, encoded by B4GAT1.
- 143.694 prot_pool -> prot_O43520 in the extracellular. draw_prot_O43520, encoded by ATP8B1.
- 42.2064 prot_pool -> prot_O43529 in the extracellular. draw_prot_O43529, encoded by CHST10.
- 39.4506 prot_pool -> prot_O43570 in the extracellular. draw_prot_O43570, encoded by CA12.
- 21.7501 prot_pool -> prot_O43674 in the extracellular. draw_prot_O43674, encoded by NDUFB5.
- 11.4018 prot_pool -> prot_O43676 in the extracellular. draw_prot_O43676, encoded by NDUFB3.
- 8.73419 prot_pool -> prot_O43677 in the extracellular. draw_prot_O43677, encoded by NDUFC1.
- 10.9215 prot_pool -> prot_O43678 in the extracellular. draw_prot_O43678, encoded by NDUFA2.
- 122.374 prot_pool -> prot_O43683 in the extracellular. draw_prot_O43683, encoded by BUB1.
- 32.5735 prot_pool -> prot_O43688 in the extracellular. draw_prot_O43688, encoded by PLPP2.
- 24.2121 prot_pool -> prot_O43708 in the extracellular. draw_prot_O43708, encoded by GSTZ1.
- 30.302 prot_pool -> prot_O43741 in the extracellular. draw_prot_O43741, encoded by PRKAB2.
- 91.3508 prot_pool -> prot_O43747 in the extracellular. draw_prot_O43747, encoded by AP1G1.
- 41.9106 prot_pool -> prot_O43766 in the extracellular. draw_prot_O43766, encoded by LIAS.
- 62.9423 prot_pool -> prot_O43776 in the extracellular. draw_prot_O43776, encoded by NARS1.
- 65.7132 prot_pool -> prot_O43781 in the extracellular. draw_prot_O43781, encoded by DYRK3.
- 46.5008 prot_pool -> prot_O43820 in the extracellular. draw_prot_O43820, encoded by HYAL3.
- 28.3401 prot_pool -> prot_O43822 in the extracellular. draw_prot_O43822, encoded by CFAP410.
- 42.1833 prot_pool -> prot_O43837 in the extracellular. draw_prot_O43837, encoded by IDH3B.
- 58.9508 prot_pool -> prot_O43865 in the extracellular. draw_prot_O43865, encoded by AHCYL1.
- 104.748 prot_pool -> prot_O43909 in the extracellular. draw_prot_O43909, encoded by EXTL3.
- 12.5174 prot_pool -> prot_O43920 in the extracellular. draw_prot_O43920, encoded by NDUFS5.
- 17.4198 prot_pool -> prot_O43924 in the extracellular. draw_prot_O43924, encoded by PDE6D.
- 36.0191 prot_pool -> prot_O60218 in the extracellular. draw_prot_O60218, encoded by AKR1B10.
- 340.171 prot_pool -> prot_O60229 in the extracellular. draw_prot_O60229, encoded by KALRN.
- 48.2257 prot_pool -> prot_O60243 in the extracellular. draw_prot_O60243, encoded by HS6ST1.
- 128.959 prot_pool -> prot_O60266 in the extracellular. draw_prot_O60266, encoded by ADCY3.
- 74.3048 prot_pool -> prot_O60285 in the extracellular. draw_prot_O60285, encoded by NUAK1.
- 143.137 prot_pool -> prot_O60307 in the extracellular. draw_prot_O60307, encoded by MAST3.
- 73.2594 prot_pool -> prot_O60331 in the extracellular. draw_prot_O60331, encoded by PIP5K1C.
- 184.671 prot_pool -> prot_O60346 in the extracellular. draw_prot_O60346, encoded by PHLPP1.
- 51.9637 prot_pool -> prot_O60427 in the extracellular. draw_prot_O60427, encoded by FADS1.
- 73.0028 prot_pool -> prot_O60476 in the extracellular. draw_prot_O60476, encoded by MAN1A2.
- 79.1872 prot_pool -> prot_O60488 in the extracellular. draw_prot_O60488, encoded by ACSL4.
- 150.699 prot_pool -> prot_O60503 in the extracellular. draw_prot_O60503, encoded by ADCY9.
- 43.9278 prot_pool -> prot_O60512 in the extracellular. draw_prot_O60512, encoded by B4GALT3.
- 40.0406 prot_pool -> prot_O60513 in the extracellular. draw_prot_O60513, encoded by B4GALT4.
- 41.9492 prot_pool -> prot_O60547 in the extracellular. draw_prot_O60547, encoded by GMDS.
- 119.544 prot_pool -> prot_O60566 in the extracellular. draw_prot_O60566, encoded by BUB1B.
- 84.7844 prot_pool -> prot_O60568 in the extracellular. draw_prot_O60568, encoded by PLOD3.
- 93.3032 prot_pool -> prot_O60658 in the extracellular. draw_prot_O60658, encoded by PDE8A.
- 31.8269 prot_pool -> prot_O60671 in the extracellular. draw_prot_O60671, encoded by RAD1.
- 352.773 prot_pool -> prot_O60673 in the extracellular. draw_prot_O60673, encoded by REV3L.
- 130.672 prot_pool -> prot_O60674 in the extracellular. draw_prot_O60674, encoded by JAK2.
- 55.0235 prot_pool -> prot_O60701 in the extracellular. draw_prot_O60701, encoded by UGDH.
- 31.9377 prot_pool -> prot_O60725 in the extracellular. draw_prot_O60725, encoded by ICMT.
- 56.801 prot_pool -> prot_O60729 in the extracellular. draw_prot_O60729, encoded by CDC14B.
- 89.9023 prot_pool -> prot_O60733 in the extracellular. draw_prot_O60733, encoded by PLA2G6.
- 29.634 prot_pool -> prot_O60762 in the extracellular. draw_prot_O60762, encoded by DPM1.
- 58.4762 prot_pool -> prot_O60825 in the extracellular. draw_prot_O60825, encoded by PFKFB2.
- 47.6452 prot_pool -> prot_O60906 in the extracellular. draw_prot_O60906, encoded by SMPD2.
- 41.972 prot_pool -> prot_O60909 in the extracellular. draw_prot_O60909, encoded by B4GALT2.
- 37.3289 prot_pool -> prot_O60911 in the extracellular. draw_prot_O60911, encoded by CTSV.
- 99.9958 prot_pool -> prot_O75061 in the extracellular. draw_prot_O75061, encoded by DNAJC6.
- 46.4321 prot_pool -> prot_O75063 in the extracellular. draw_prot_O75063, encoded by FAM20B.
- 83.6727 prot_pool -> prot_O75106 in the extracellular. draw_prot_O75106, encoded by AOC2.
- 160.898 prot_pool -> prot_O75116 in the extracellular. draw_prot_O75116, encoded by ROCK2.
- 206.945 prot_pool -> prot_O75147 in the extracellular. draw_prot_O75147, encoded by OBSL1.
- 58.3817 prot_pool -> prot_O75191 in the extracellular. draw_prot_O75191, encoded by XYLB.
- 28.353 prot_pool -> prot_O75192 in the extracellular. draw_prot_O75192, encoded by PEX11A.
- 21.0074 prot_pool -> prot_O75223 in the extracellular. draw_prot_O75223, encoded by GGCT.
- 23.5635 prot_pool -> prot_O75251 in the extracellular. draw_prot_O75251, encoded by NDUFS7.
- 52.5453 prot_pool -> prot_O75306 in the extracellular. draw_prot_O75306, encoded by NDUFS2.
- 38.9385 prot_pool -> prot_O75319 in the extracellular. draw_prot_O75319, encoded by DUSP11.
- 13.7574 prot_pool -> prot_O75348 in the extracellular. draw_prot_O75348, encoded by ATP6V1G1.
- 53.2456 prot_pool -> prot_O75354 in the extracellular. draw_prot_O75354, encoded by ENTPD6.
- 59.1045 prot_pool -> prot_O75355 in the extracellular. draw_prot_O75355, encoded by ENTPD3.
- 47.5167 prot_pool -> prot_O75356 in the extracellular. draw_prot_O75356, encoded by ENTPD5.
- 19.5346 prot_pool -> prot_O75365 in the extracellular. draw_prot_O75365, encoded by PTP4A3.
- 13.7114 prot_pool -> prot_O75380 in the extracellular. draw_prot_O75380, encoded by NDUFS6.
- 112.631 prot_pool -> prot_O75385 in the extracellular. draw_prot_O75385, encoded by ULK1.
- 51.712 prot_pool -> prot_O75390 in the extracellular. draw_prot_O75390, encoded by CS.
- 21.1421 prot_pool -> prot_O75414 in the extracellular. draw_prot_O75414, encoded by NME6.
- 289.617 prot_pool -> prot_O75417 in the extracellular. draw_prot_O75417, encoded by POLQ.
- 6.96113 prot_pool -> prot_O75438 in the extracellular. draw_prot_O75438, encoded by NDUFB1.
- 109.734 prot_pool -> prot_O75460 in the extracellular. draw_prot_O75460, encoded by ERN1.
- 30.2412 prot_pool -> prot_O75489 in the extracellular. draw_prot_O75489, encoded by NDUFS3.
- 71.8444 prot_pool -> prot_O75509 in the extracellular. draw_prot_O75509, encoded by TNFRSF21.
- 43.5847 prot_pool -> prot_O75521 in the extracellular. draw_prot_O75521, encoded by ECI2.
- 16.8708 prot_pool -> prot_O75575 in the extracellular. draw_prot_O75575, encoded by CRCP.
- 89.8644 prot_pool -> prot_O75582 in the extracellular. draw_prot_O75582, encoded by RPS6KA5.
- 45.2849 prot_pool -> prot_O75600 in the extracellular. draw_prot_O75600, encoded by GCAT.
- 24.6695 prot_pool -> prot_O75608 in the extracellular. draw_prot_O75608, encoded by LYPLA1.
- 85.6051 prot_pool -> prot_O75676 in the extracellular. draw_prot_O75676, encoded by RPS6KA4.
- 52.6421 prot_pool -> prot_O75688 in the extracellular. draw_prot_O75688, encoded by PPM1B.
- 155.198 prot_pool -> prot_O75694 in the extracellular. draw_prot_O75694, encoded by NUP155.
- 34.6557 prot_pool -> prot_O75716 in the extracellular. draw_prot_O75716, encoded by STK16.
- 39.5114 prot_pool -> prot_O75752 in the extracellular. draw_prot_O75752, encoded by B3GALNT1.
- 30.85 prot_pool -> prot_O75828 in the extracellular. draw_prot_O75828, encoded by CBR3.
- 54.8121 prot_pool -> prot_O75844 in the extracellular. draw_prot_O75844, encoded by ZMPSTE24.
- 35.3004 prot_pool -> prot_O75845 in the extracellular. draw_prot_O75845, encoded by SC5D.
- 46.6587 prot_pool -> prot_O75874 in the extracellular. draw_prot_O75874, encoded by IDH1.
- 55.278 prot_pool -> prot_O75907 in the extracellular. draw_prot_O75907, encoded by DGAT1.
- 33.5481 prot_pool -> prot_O75911 in the extracellular. draw_prot_O75911, encoded by DHRS3.
- 116.997 prot_pool -> prot_O75912 in the extracellular. draw_prot_O75912, encoded by DGKI.
- 62.3091 prot_pool -> prot_O75914 in the extracellular. draw_prot_O75914, encoded by PAK3.
- 44.7144 prot_pool -> prot_O75936 in the extracellular. draw_prot_O75936, encoded by BBOX1.
- 18.491 prot_pool -> prot_O75947 in the extracellular. draw_prot_O75947, encoded by ATP5PD.
- 346.897 prot_pool -> prot_O75962 in the extracellular. draw_prot_O75962, encoded by TRIO.
- 11.4283 prot_pool -> prot_O75964 in the extracellular. draw_prot_O75964, encoded by ATP5MG.
- 115.537 prot_pool -> prot_O76039 in the extracellular. draw_prot_O76039, encoded by CDKL5.
- 46.4056 prot_pool -> prot_O76062 in the extracellular. draw_prot_O76062, encoded by TM7SF2.
- 99.984 prot_pool -> prot_O76074 in the extracellular. draw_prot_O76074, encoded by PDE5A.
- 68.4921 prot_pool -> prot_O76083 in the extracellular. draw_prot_O76083, encoded by PDE9A.
- 37.1216 prot_pool -> prot_O94766 in the extracellular. draw_prot_O94766, encoded by B3GAT3.
- 42.3437 prot_pool -> prot_O94768 in the extracellular. draw_prot_O94768, encoded by STK17B.
- 9.31222 prot_pool -> prot_O94777 in the extracellular. draw_prot_O94777, encoded by DPM2.
- 56.7233 prot_pool -> prot_O94788 in the extracellular. draw_prot_O94788, encoded by ALDH1A2.
- 112.134 prot_pool -> prot_O94804 in the extracellular. draw_prot_O94804, encoded by STK10.
- 100.47 prot_pool -> prot_O94806 in the extracellular. draw_prot_O94806, encoded by PRKD3.
- 76.9298 prot_pool -> prot_O94808 in the extracellular. draw_prot_O94808, encoded by GFPT2.
- 53.0563 prot_pool -> prot_O94921 in the extracellular. draw_prot_O94921, encoded by CDK14.
- 70.1001 prot_pool -> prot_O94923 in the extracellular. draw_prot_O94923, encoded by GLCE.
- 73.4605 prot_pool -> prot_O94925 in the extracellular. draw_prot_O94925, encoded by GLS.
- 13.6929 prot_pool -> prot_O95059 in the extracellular. draw_prot_O95059, encoded by RPP14.
- 15.489 prot_pool -> prot_O95139 in the extracellular. draw_prot_O95139, encoded by NDUFB6.
- 9.27878 prot_pool -> prot_O95167 in the extracellular. draw_prot_O95167, encoded by NDUFA3.
- 15.2085 prot_pool -> prot_O95168 in the extracellular. draw_prot_O95168, encoded by NDUFB4.
- 21.7656 prot_pool -> prot_O95169 in the extracellular. draw_prot_O95169, encoded by NDUFB8.
- 12.0583 prot_pool -> prot_O95178 in the extracellular. draw_prot_O95178, encoded by NDUFB2.
- 27.2281 prot_pool -> prot_O95292 in the extracellular. draw_prot_O95292, encoded by VAPB.
- 14.1874 prot_pool -> prot_O95298 in the extracellular. draw_prot_O95298, encoded by NDUFC2.
- 40.7502 prot_pool -> prot_O95299 in the extracellular. draw_prot_O95299, encoded by NDUFA10.
- 27.5467 prot_pool -> prot_O95336 in the extracellular. draw_prot_O95336, encoded by PGLS.
- 69.5001 prot_pool -> prot_O95340 in the extracellular. draw_prot_O95340, encoded by PAPSS2.
- 24.7368 prot_pool -> prot_O95372 in the extracellular. draw_prot_O95372, encoded by LYPLA2.
- 142.595 prot_pool -> prot_O95382 in the extracellular. draw_prot_O95382, encoded by MAP3K6.
- 59.8513 prot_pool -> prot_O95394 in the extracellular. draw_prot_O95394, encoded by PGM3.
- 50.8631 prot_pool -> prot_O95395 in the extracellular. draw_prot_O95395, encoded by GCNT3.
- 105.809 prot_pool -> prot_O95427 in the extracellular. draw_prot_O95427, encoded by PIGN.
- 40.2133 prot_pool -> prot_O95455 in the extracellular. draw_prot_O95455, encoded by TGDS.
- 63.5232 prot_pool -> prot_O95470 in the extracellular. draw_prot_O95470, encoded by SGPL1.
- 254.3 prot_pool -> prot_O95477 in the extracellular. draw_prot_O95477, encoded by ABCA1.
- 88.8921 prot_pool -> prot_O95479 in the extracellular. draw_prot_O95479, encoded by H6PD.
- 49.2278 prot_pool -> prot_O95544 in the extracellular. draw_prot_O95544, encoded by NADK.
- 80.4192 prot_pool -> prot_O95573 in the extracellular. draw_prot_O95573, encoded by ACSL3.
- 194.809 prot_pool -> prot_O95602 in the extracellular. draw_prot_O95602, encoded by POLR1A.
- 13.6043 prot_pool -> prot_O95670 in the extracellular. draw_prot_O95670, encoded by ATP6V1G2.
- 51.4174 prot_pool -> prot_O95674 in the extracellular. draw_prot_O95674, encoded by CDS2.
- 58.0217 prot_pool -> prot_O95747 in the extracellular. draw_prot_O95747, encoded by OXSR1.
- 34.8704 prot_pool -> prot_O95749 in the extracellular. draw_prot_O95749, encoded by GGPS1.
- 142.1 prot_pool -> prot_O95819 in the extracellular. draw_prot_O95819, encoded by MAP4K4.
- 55.0029 prot_pool -> prot_O95822 in the extracellular. draw_prot_O95822, encoded by MLYCD.
- 126.869 prot_pool -> prot_O95835 in the extracellular. draw_prot_O95835, encoded by LATS1.
- 24.1181 prot_pool -> prot_O95848 in the extracellular. draw_prot_O95848, encoded by NUDT14.
- 33.392 prot_pool -> prot_O95861 in the extracellular. draw_prot_O95861, encoded by BPNT1.
- 52.2587 prot_pool -> prot_O95864 in the extracellular. draw_prot_O95864, encoded by FADS2.
- 19.4707 prot_pool -> prot_O95989 in the extracellular. draw_prot_O95989, encoded by NUDT3.
- 31.7447 prot_pool -> prot_O95992 in the extracellular. draw_prot_O95992, encoded by CH25H.
- 21.0991 prot_pool -> prot_O95998 in the extracellular. draw_prot_O95998, encoded by IL18BP.
- 20.7765 prot_pool -> prot_O96000 in the extracellular. draw_prot_O96000, encoded by NDUFB10.
- 20.9438 prot_pool -> prot_O96007 in the extracellular. draw_prot_O96007, encoded by MOCS2.
- 45.3862 prot_pool -> prot_O96009 in the extracellular. draw_prot_O96009, encoded by NAPSA.
- 64.0718 prot_pool -> prot_O96013 in the extracellular. draw_prot_O96013, encoded by PAK4.
- 60.9142 prot_pool -> prot_O96017 in the extracellular. draw_prot_O96017, encoded by CHEK2.
- 41.5366 prot_pool -> prot_O96024 in the extracellular. draw_prot_O96024, encoded by B3GALT4.
- 152.257 prot_pool -> prot_O96028 in the extracellular. draw_prot_O96028, encoded by NSD2.
- 42.7173 prot_pool -> prot_P00156 in the extracellular. draw_prot_P00156, encoded by MT-CYB.
- 36.6884 prot_pool -> prot_P00338 in the extracellular. draw_prot_P00338, encoded by LDHA.
- 61.3973 prot_pool -> prot_P00367 in the extracellular. draw_prot_P00367, encoded by GLUD1.
- 21.4525 prot_pool -> prot_P00374 in the extracellular. draw_prot_P00374, encoded by DHFR.
- 34.2347 prot_pool -> prot_P00387 in the extracellular. draw_prot_P00387, encoded by CYB5R3.
- 56.2565 prot_pool -> prot_P00390 in the extracellular. draw_prot_P00390, encoded by GSR.
- 57.0409 prot_pool -> prot_P00395 in the extracellular. draw_prot_P00395, encoded by MT-CO1.
- 25.5648 prot_pool -> prot_P00403 in the extracellular. draw_prot_P00403, encoded by MT-CO2.
- 29.9504 prot_pool -> prot_P00414 in the extracellular. draw_prot_P00414, encoded by MT-CO3.
- 15.9355 prot_pool -> prot_P00441 in the extracellular. draw_prot_P00441, encoded by SOD1.
- 32.1176 prot_pool -> prot_P00491 in the extracellular. draw_prot_P00491, encoded by PNP.
- 24.5791 prot_pool -> prot_P00492 in the extracellular. draw_prot_P00492, encoded by HPRT1.
- 47.5172 prot_pool -> prot_P00505 in the extracellular. draw_prot_P00505, encoded by GOT2.
- 122.872 prot_pool -> prot_P00519 in the extracellular. draw_prot_P00519, encoded by ABL1.
- 134.276 prot_pool -> prot_P00533 in the extracellular. draw_prot_P00533, encoded by EGFR.
- 44.6142 prot_pool -> prot_P00558 in the extracellular. draw_prot_P00558, encoded by PGK1.
- 21.6346 prot_pool -> prot_P00568 in the extracellular. draw_prot_P00568, encoded by AK1.
- 40.764 prot_pool -> prot_P00813 in the extracellular. draw_prot_P00813, encoded by ADA.
- 24.8171 prot_pool -> prot_P00846 in the extracellular. draw_prot_P00846, encoded by MT-ATP6.
- 29.2457 prot_pool -> prot_P00918 in the extracellular. draw_prot_P00918, encoded by CA2.
- 46.5298 prot_pool -> prot_P00966 in the extracellular. draw_prot_P00966, encoded by ASS1.
- 21.2254 prot_pool -> prot_P02794 in the extracellular. draw_prot_P02794, encoded by FTH1.
- 35.6603 prot_pool -> prot_P03886 in the extracellular. draw_prot_P03886, encoded by MT-ND1.
- 38.9607 prot_pool -> prot_P03891 in the extracellular. draw_prot_P03891, encoded by MT-ND2.
- 13.186 prot_pool -> prot_P03897 in the extracellular. draw_prot_P03897, encoded by MT-ND3.
- 10.7411 prot_pool -> prot_P03901 in the extracellular. draw_prot_P03901, encoded by MT-ND4L.
- 51.5806 prot_pool -> prot_P03905 in the extracellular. draw_prot_P03905, encoded by MT-ND4.
- 67.026 prot_pool -> prot_P03915 in the extracellular. draw_prot_P03915, encoded by MT-ND5.
- 18.6219 prot_pool -> prot_P03923 in the extracellular. draw_prot_P03923, encoded by MT-ND6.
- 7.9916 prot_pool -> prot_P03928 in the extracellular. draw_prot_P03928, encoded by MT-ATP8.
- 97.4753 prot_pool -> prot_P04035 in the extracellular. draw_prot_P04035, encoded by HMGCR.
- 59.7555 prot_pool -> prot_P04040 in the extracellular. draw_prot_P04040, encoded by CAT.
- 73.051 prot_pool -> prot_P04049 in the extracellular. draw_prot_P04049, encoded by RAF1.
- 59.7158 prot_pool -> prot_P04062 in the extracellular. draw_prot_P04062, encoded by GBA1.
- 53.6883 prot_pool -> prot_P04066 in the extracellular. draw_prot_P04066, encoded by FUCA1.
- 39.4196 prot_pool -> prot_P04075 in the extracellular. draw_prot_P04075, encoded by ALDOA.
- 24.7218 prot_pool -> prot_P04179 in the extracellular. draw_prot_P04179, encoded by SOD2.
- 49.5775 prot_pool -> prot_P04180 in the extracellular. draw_prot_P04180, encoded by LCAT.
- 48.5343 prot_pool -> prot_P04181 in the extracellular. draw_prot_P04181, encoded by OAT.
- 25.4685 prot_pool -> prot_P04183 in the extracellular. draw_prot_P04183, encoded by TK1.
- 36.0528 prot_pool -> prot_P04406 in the extracellular. draw_prot_P04406, encoded by GAPDH.
- 51.6576 prot_pool -> prot_P04424 in the extracellular. draw_prot_P04424, encoded by ASL.
- 137.91 prot_pool -> prot_P04626 in the extracellular. draw_prot_P04626, encoded by ERBB2.
- 58.1648 prot_pool -> prot_P04798 in the extracellular. draw_prot_P04798, encoded by CYP1A1.
- 35.7157 prot_pool -> prot_P04818 in the extracellular. draw_prot_P04818, encoded by TYMS.
- 68.5686 prot_pool -> prot_P04843 in the extracellular. draw_prot_P04843, encoded by RPN1.
- 69.2832 prot_pool -> prot_P04844 in the extracellular. draw_prot_P04844, encoded by RPN2.
- 112.895 prot_pool -> prot_P05023 in the extracellular. draw_prot_P05023, encoded by ATP1A1.
- 35.0608 prot_pool -> prot_P05026 in the extracellular. draw_prot_P05026, encoded by ATP1B1.
- 56.3807 prot_pool -> prot_P05091 in the extracellular. draw_prot_P05091, encoded by ALDH2.
- 80.0583 prot_pool -> prot_P05165 in the extracellular. draw_prot_P05165, encoded by PCCA.
- 58.2152 prot_pool -> prot_P05166 in the extracellular. draw_prot_P05166, encoded by PCCB.
- 58.2938 prot_pool -> prot_P05177 in the extracellular. draw_prot_P05177, encoded by CYP1A2.
- 56.8484 prot_pool -> prot_P05181 in the extracellular. draw_prot_P05181, encoded by CYP2E1.
- 57.9534 prot_pool -> prot_P05187 in the extracellular. draw_prot_P05187, encoded by ALPP.
- 14.8578 prot_pool -> prot_P05413 in the extracellular. draw_prot_P05413, encoded by FABP3.
- 44.3955 prot_pool -> prot_P05423 in the extracellular. draw_prot_P05423, encoded by POLR3D.
- 14.2766 prot_pool -> prot_P05496 in the extracellular. draw_prot_P05496, encoded by ATP5MC1.
- 40.7866 prot_pool -> prot_P06132 in the extracellular. draw_prot_P06132, encoded by UROD.
- 60.5119 prot_pool -> prot_P06133 in the extracellular. draw_prot_P06133, encoded by UGT2B4.
- 156.331 prot_pool -> prot_P06213 in the extracellular. draw_prot_P06213, encoded by INSR.
- 60.7612 prot_pool -> prot_P06241 in the extracellular. draw_prot_P06241, encoded by FYN.
- 68.4171 prot_pool -> prot_P06276 in the extracellular. draw_prot_P06276, encoded by BCHE.
- 48.7665 prot_pool -> prot_P06280 in the extracellular. draw_prot_P06280, encoded by GLA.
- 34.0951 prot_pool -> prot_P06493 in the extracellular. draw_prot_P06493, encoded by CDK1.
- 56.5594 prot_pool -> prot_P06576 in the extracellular. draw_prot_P06576, encoded by ATP5F1B.
- 47.1684 prot_pool -> prot_P06733 in the extracellular. draw_prot_P06733, encoded by ENO1.
- 97.1475 prot_pool -> prot_P06737 in the extracellular. draw_prot_P06737, encoded by PYGL.
- 63.1464 prot_pool -> prot_P06744 in the extracellular. draw_prot_P06744, encoded by GPI.
- 38.1772 prot_pool -> prot_P06746 in the extracellular. draw_prot_P06746, encoded by POLB.
- 60.7021 prot_pool -> prot_P06865 in the extracellular. draw_prot_P06865, encoded by HEXA.
- 52.9482 prot_pool -> prot_P07099 in the extracellular. draw_prot_P07099, encoded by EPHX1.
- 36.6381 prot_pool -> prot_P07195 in the extracellular. draw_prot_P07195, encoded by LDHB.
- 22.088 prot_pool -> prot_P07203 in the extracellular. draw_prot_P07203, encoded by GPX1.
- 11.2607 prot_pool -> prot_P07311 in the extracellular. draw_prot_P07311, encoded by ACYP1.
- 107.983 prot_pool -> prot_P07333 in the extracellular. draw_prot_P07333, encoded by CSF1R.
- 44.5518 prot_pool -> prot_P07339 in the extracellular. draw_prot_P07339, encoded by CTSD.
- 58.1121 prot_pool -> prot_P07602 in the extracellular. draw_prot_P07602, encoded by PSAP.
- 63.1107 prot_pool -> prot_P07686 in the extracellular. draw_prot_P07686, encoded by HEXB.
- 37.5637 prot_pool -> prot_P07711 in the extracellular. draw_prot_P07711, encoded by CTSL.
- 30.0049 prot_pool -> prot_P07738 in the extracellular. draw_prot_P07738, encoded by BPGM.
- 19.6076 prot_pool -> prot_P07741 in the extracellular. draw_prot_P07741, encoded by APRT.
- 170.589 prot_pool -> prot_P07814 in the extracellular. draw_prot_P07814, encoded by EPRS1.
- 37.8212 prot_pool -> prot_P07858 in the extracellular. draw_prot_P07858, encoded by CTSB.
- 43.3629 prot_pool -> prot_P07902 in the extracellular. draw_prot_P07902, encoded by GALT.
- 10.7386 prot_pool -> prot_P07919 in the extracellular. draw_prot_P07919, encoded by UQCRH.
- 60.8005 prot_pool -> prot_P07947 in the extracellular. draw_prot_P07947, encoded by YES1.
- 58.5735 prot_pool -> prot_P07948 in the extracellular. draw_prot_P07948, encoded by LYN.
- 54.6365 prot_pool -> prot_P07954 in the extracellular. draw_prot_P07954, encoded by FH.
- 154.792 prot_pool -> prot_P08069 in the extracellular. draw_prot_P08069, encoded by IGF1R.
- 74.7311 prot_pool -> prot_P08236 in the extracellular. draw_prot_P08236, encoded by GUSB.
- 85.1817 prot_pool -> prot_P08237 in the extracellular. draw_prot_P08237, encoded by PFKM.
- 64.3692 prot_pool -> prot_P08243 in the extracellular. draw_prot_P08243, encoded by ASNS.
- 25.8508 prot_pool -> prot_P08294 in the extracellular. draw_prot_P08294, encoded by SOD3.
- 39.3298 prot_pool -> prot_P08397 in the extracellular. draw_prot_P08397, encoded by HMBS.
- 43.2953 prot_pool -> prot_P08559 in the extracellular. draw_prot_P08559, encoded by PDHA1.
- 35.4219 prot_pool -> prot_P08574 in the extracellular. draw_prot_P08574, encoded by CYC1.
- 155.54 prot_pool -> prot_P08581 in the extracellular. draw_prot_P08581, encoded by MET.
- 57.3426 prot_pool -> prot_P08684 in the extracellular. draw_prot_P08684, encoded by CYP3A4.
- 65.4917 prot_pool -> prot_P08842 in the extracellular. draw_prot_P08842, encoded by STS.
- 47.2681 prot_pool -> prot_P09104 in the extracellular. draw_prot_P09104, encoded by ENO2.
- 44.2917 prot_pool -> prot_P09110 in the extracellular. draw_prot_P09110, encoded by ACAA1.
- 23.3556 prot_pool -> prot_P09211 in the extracellular. draw_prot_P09211, encoded by GSTP1.
- 25.7893 prot_pool -> prot_P09417 in the extracellular. draw_prot_P09417, encoded by QDPR.
- 15.85 prot_pool -> prot_P09455 in the extracellular. draw_prot_P09455, encoded by RBP1.
- 36.8421 prot_pool -> prot_P09467 in the extracellular. draw_prot_P09467, encoded by FBP1.
- 47.5781 prot_pool -> prot_P09543 in the extracellular. draw_prot_P09543, encoded by CNP.
- 32.8183 prot_pool -> prot_P09601 in the extracellular. draw_prot_P09601, encoded by HMOX1.
- 123.967 prot_pool -> prot_P09619 in the extracellular. draw_prot_P09619, encoded by PDGFRB.
- 54.1766 prot_pool -> prot_P09622 in the extracellular. draw_prot_P09622, encoded by DLD.
- 37.3932 prot_pool -> prot_P09668 in the extracellular. draw_prot_P09668, encoded by CTSH.
- 8.78138 prot_pool -> prot_P09669 in the extracellular. draw_prot_P09669, encoded by COX6C.
- 218.585 prot_pool -> prot_P09848 in the extracellular. draw_prot_P09848, encoded by LCT.
- 165.911 prot_pool -> prot_P09884 in the extracellular. draw_prot_P09884, encoded by POLA1.
- 77.9824 prot_pool -> prot_P09917 in the extracellular. draw_prot_P09917, encoded by ALOX5.
- 69.2845 prot_pool -> prot_P09960 in the extracellular. draw_prot_P09960, encoded by LTA4H.
- 39.4555 prot_pool -> prot_P09972 in the extracellular. draw_prot_P09972, encoded by ALDOC.
- 87.9771 prot_pool -> prot_P0C869 in the extracellular. draw_prot_P0C869, encoded by PLA2G4B.
- 27.5068 prot_pool -> prot_P0CG30 in the extracellular. draw_prot_P0CG30, encoded by GSTT2B.
- 34.1959 prot_pool -> prot_P0DMM9 in the extracellular. draw_prot_P0DMM9, encoded by SULT1A3.
- 34.1959 prot_pool -> prot_P0DMN0 in the extracellular. draw_prot_P0DMN0, encoded by SULT1A4.
- 16.8374 prot_pool -> prot_P0DP23 in the extracellular. draw_prot_P0DP23, encoded by CALM1.
- 16.8374 prot_pool -> prot_P0DP24 in the extracellular. draw_prot_P0DP24, encoded by CALM2.
- 16.8374 prot_pool -> prot_P0DP25 in the extracellular. draw_prot_P0DP25, encoded by CALM3.
- 7.57906 prot_pool -> prot_P10176 in the extracellular. draw_prot_P10176, encoded by COX8A.
- 105.323 prot_pool -> prot_P10253 in the extracellular. draw_prot_P10253, encoded by GAA.